iCAC490 (Fxe/biomodels): Exchange reactions
Organism: Clostridium acetobutylicum ATCC 824
54 reactions and 1 gene.

reaction | equation | compartment | EC | gene rule | PMID
EX_cid0000001: NaN | H2O <-> | extracellular | - | Unassigned | -
EX_cid0000009: NaN | Orthophosphate <-> | extracellular | - | Unassigned | -
EX_cid0000011: NaN | CO2 <-> | extracellular | - | Unassigned | -
EX_cid0000013: NaN | NH3 <-> | extracellular | - | Unassigned | -
EX_cid0000024: NaN | L-Glutamate -> | extracellular | - | Unassigned | -
EX_cid0000025: NaN | 2-Oxoglutarate -> | extracellular | - | Unassigned | -
EX_cid0000028: NaN | D-Glucose <-> | extracellular | - | Unassigned | -
EX_cid0000030: NaN | Acetate <-> | extracellular | - | Unassigned | -
EX_cid0000034: NaN | Glycine -> | extracellular | - | Unassigned | -
EX_cid0000039: NaN | Succinate -> | extracellular | - | Unassigned | -
EX_cid0000042: NaN | L-Lysine -> | extracellular | - | Unassigned | -
EX_cid0000050: NaN | Formate -> | extracellular | - | Unassigned | -
EX_cid0000051: NaN | Sulfate <-> | extracellular | - | Unassigned | -
EX_cid0000055: NaN | L-Glutamine -> | extracellular | - | Unassigned | -
EX_cid0000061: NaN | L-Methionine -> | extracellular | - | Unassigned | -
EX_cid0000068: NaN | H+ <-> | extracellular | - | Unassigned | -
EX_cid0000077: NaN | Sucrose -> | extracellular | - | Unassigned | -
EX_cid0000081: NaN | sn-Glycerol 3-phosphate -> | extracellular | - | Unassigned | -
EX_cid0000083: NaN | D-Fructose -> | extracellular | - | Unassigned | -
EX_cid0000092: NaN | Uracil -> | extracellular | - | Unassigned | -
EX_cid0000099: NaN | Glycerol -> | extracellular | - | Unassigned | -
EX_cid0000103: NaN | Biotin -> | extracellular | - | Unassigned | -
EX_cid0000104: NaN | D-Ribose -> | extracellular | - | Unassigned | -
EX_cid0000106: NaN | L-Leucine -> | extracellular | - | Unassigned | -
EX_cid0000117: NaN | Putrescine -> | extracellular | - | Unassigned | -
EX_cid0000121: NaN | Reduced ferredoxin -> | extracellular | - | Unassigned | -
EX_cid0000123: NaN | N-Acetyl-D-Glucosamine -> | extracellular | - | Unassigned | -
EX_cid0000128: NaN | L-Proline -> | extracellular | - | Unassigned | -
EX_cid0000129: NaN | (S)-Malate -> | extracellular | - | Unassigned | -
EX_cid0000136: NaN | D-Mannose -> | extracellular | - | Unassigned | -
EX_cid0000151: NaN | L-Valine -> | extracellular | - | Unassigned | -
EX_cid0000153: NaN | Cellobiose -> | extracellular | - | Unassigned | -
EX_cid0000154: NaN | (S)-Lactate -> | extracellular | - | Unassigned | -
EX_cid0000155: NaN | L-Threonine -> | extracellular | - | Unassigned | -
EX_cid0000156: NaN | Ethanolamine -> | extracellular | - | Unassigned | -
EX_cid0000166: NaN | Acetone -> | extracellular | - | Unassigned | -
EX_cid0000189: NaN | Lactose -> | extracellular | - | Unassigned | -
EX_cid0000190: NaN | Nitrate -> | extracellular | - | Unassigned | -
EX_cid0000192: NaN | Butanoic acid <-> | extracellular | - | Unassigned | -
EX_cid0000203: NaN | D-Gluconic acid -> | extracellular | - | Unassigned | -
EX_cid0000222: NaN | Hydrogen -> | extracellular | - | Unassigned | -
EX_cid0000237: NaN | Spermidine -> | extracellular | - | Unassigned | -
EX_cid0000249: NaN | Thioredoxin -> | extracellular | - | Unassigned | -
EX_cid0000284: NaN | Xanthine -> | extracellular | - | Unassigned | -
EX_cid0000288: NaN | Mannitol -> | extracellular | - | Unassigned | -
EX_cid0000293: NaN | L-Isoleucine -> | extracellular | - | Unassigned | -
EX_cid0000324: NaN | Acetoin -> | extracellular | - | Unassigned | -
EX_cid0000325: NaN | Ethanol -> | extracellular | - | Unassigned | -
EX_cid0000362: NaN | 4-Aminobenzoate -> | extracellular | - | Unassigned | -
EX_cid0000418: NaN | Nitrogen <-> | extracellular | - | Unassigned | -
EX_cid0000429: NaN | Spermine -> | extracellular | - | Unassigned | -
EX_cid0000607: NaN | Galactitol -> | extracellular | - | Unassigned | -
EX_cid0001027: NaN | 1-Butanol -> | extracellular | - | Unassigned | -
EX_cid0001354: NaN | Biomass -> | cytoplasm | - | Unassigned | -